EMBL GEMs Lactobacillus paracasei subsp paracasei JCM 8130: Purine metabolism
Organism: Lactobacillus paracasei subsp paracasei JCM 8130
3 reactions and 2 genes.
The model file names no subsystems; reactions are grouped by the subsystem or pathway that their identifiers have in BiGG, VMH, KEGG or MetaCyc, so a group may be only a fragment of its pathway.

- Allantoin [extracellular space] + H+ [extracellular space] ⇌ Allantoin [cytosol] + H+ [cytosol]. Allantoin transport in via proton symport, no gene assigned.
- ATP + Deoxyadenosine → ADP + DAMP + H+ in the cytosol. Deoxyadenosine kinase (EC 2.7.1.76), encoded by WP_003565046.1.
- ATP + IDP → ADP + ITP in the cytosol. Nucleoside diphosphate kinase  ATPIDP (EC 2.7.4.6), encoded by WP_003563911.1.

Genes: WP_003565046.1, WP_003563911.1